One subsystem of Gut microbiome atlas model msp_0190, a genome-scale metabolic model of Bacteroides sp. CAG:530 (metagenomic species pangenome msp_0190): 4 reactions.
The model file names no subsystems; reactions are grouped by the subsystem or pathway that their identifiers have in BiGG, VMH, KEGG or MetaCyc, so a group may be only a fragment of its pathway.

1. benzoate 1,2-dioxygenase, EC 1.14.12.-, 1.14.12.10
   NADH + O2 + H+ + Toluate → NAD + 4-Methylcyclohexa-3,5-diene-1,2-cis-diol-1-carboxylic acid  (cytosol)

2. rxn03603, EC 1.14.12.-
   NADPH + O2 + H+ + Toluate → NADP + 4-Methylcyclohexa-3,5-diene-1,2-cis-diol-1-carboxylic acid  (cytosol)

3. rxn03728, EC 1.14.12.-
   NADH + O2 + H+ + o-Toluate → NAD + 1,2-Dihydroxy-6-methylcyclohexa-3,5-dienecarboxylate  (cytosol)

4. benzoate 1,2-dioxygenase, EC 1.14.12.-, 1.14.12.10
   NADH + O2 + H+ + m-toluate → NAD + 1,2-Dihydroxy-3-methylcyclohexa-3,5-dienecarboxylate  (cytosol)

Subsystem: Xylene degradation